One subsystem of Lcrispatus_draftGEM_v4 (V-Varga/Vaginomics__GEMs_MCMM), a genome-scale metabolic model of an organism or community that the file does not name: 4 reactions and 5 genes.

1. acetyl CoA acetyl CoA C acetyltransferase, EC 2.3.1.16, 2.3.1.9
   2 Acetyl_CoA <-> CoA + Acetoacetyl_CoA  (system)
   Genes: LCRIS_00630 or Lcrispatus_WP_158181763.1
   Rhea 21039; KEGG R00238
   Note: Included by getKEGGModelForOrganism (without HMMs)

2. glutarate semialdehyde NAD oxidoreductase, EC 1.2.1.20
   H2O + NAD + 5_Oxopentanoate <-> NADH + H + Glutarate  (system)
   Genes: LCRIS_01661 or Lcrispatus_WP_061205187.1
   Rhea 12067; KEGG R02401
   Note: Included by getKEGGModelForOrganism (without HMMs)

3. S 2 amino 6 oxohexanoate hydro lyase spontaneous, EC 1.2.1.31, 1.4.1.18
   H2O + S 2 3 4 5 Tetrahydropyridine 2 carboxylate <-> L 2 Aminoadipate 6 semialdehyde  (system)
   Rhea 25124; KEGG R02317
   Note: Included by getKEGGModelForOrganism (without HMMs). Spontaneous reaction

4. 2 oxoadipate dehydrogenase complex, EC 1.2.4.2, 1.8.1.4, 2.3.1.61
   NAD + CoA + 2_Oxoadipate <-> NADH + CO2 + H + Glutaryl_CoA  (system)
   Genes: Lcrispatus_WP_158182214.1
   Rhea 30798; KEGG R01933
   Note: Included by getKEGGModelForOrganism (using HMMs)

Subsystem: Lysine degradation